Pathway: Cysteine and methionine metabolism - Streptococcus pneumoniae OXC141 (serotype 3)
KEGG pathway snx00270
Organism: Streptococcus pneumoniae OXC141 (serotype 3) (Prokaryotes > Bacteria > Bacilli > Streptococcus)
Projected from a reference pathway through KEGG orthologs, so not all of it need apply to this organism.
Class: Metabolism > Amino acid metabolism

[Methionine biosynthesis, aspartate => homoserine => methionine (module M00017, complete in this genome)]
Step 1: L-Aspartate => 4-Phospho-L-aspartate. ATP + L-Aspartate <=> ADP + 4-Phospho-L-aspartate (R00480, EC 2.7.2.4). Catalysed by aspartate kinase: SPNOXC04010.
Step 2: 4-Phospho-L-aspartate => L-Aspartate 4-semialdehyde. L-Aspartate 4-semialdehyde + Orthophosphate + NADP+ <=> 4-Phospho-L-aspartate + NADPH + H+ (R02291, EC 1.2.1.11). Catalysed by aspartate-semialdehyde dehydrogenase: asd (SPNOXC09130).
Step 3: L-Aspartate 4-semialdehyde <=> L-Homoserine. L-Homoserine + NAD+ <=> L-Aspartate 4-semialdehyde + NADH + H+ (R01773, EC 1.1.1.3). Catalysed by homoserine dehydrogenase: hom (SPNOXC11950). Alternatively: L-Homoserine + NADP+ <=> L-Aspartate 4-semialdehyde + NADPH + H+ (R01775, EC 1.1.1.3). Catalysed by homoserine dehydrogenase: hom.
Step 4: L-Homoserine <=> O-Succinyl-L-homoserine. Succinyl-CoA + L-Homoserine <=> CoA + O-Succinyl-L-homoserine (R01777, EC 2.3.1.46). Catalysed by homoserine O-succinyltransferase/O-acetyltransferase: metA (SPNOXC13850).
Step 5: O-Succinyl-L-homoserine => L-Cystathionine. O-Succinyl-L-homoserine + L-Cysteine <=> L-Cystathionine + Succinate (R03260, EC 2.5.1.48). Catalysed by cystathionine gamma-synthase: SPNOXC13370.
Step 6: From the product of step 3: L-Homoserine => O-Phospho-L-homoserine. ATP + L-Homoserine <=> ADP + O-Phospho-L-homoserine (R01771, EC 2.7.1.39). Catalysed by homoserine kinase: thrB (SPNOXC11940).
Step 7: O-Phospho-L-homoserine => L-Cystathionine. Reaction R13363. No gene is listed for this step.
Step 8: L-Cystathionine => L-Homocysteine. L-Cystathionine + H2O <=> L-Homocysteine + Ammonia + Pyruvate (R01286, EC 4.4.1.13). Catalysed by cysteine-S-conjugate beta-lyase: SPNOXC13360.
Step 9: L-Homocysteine => L-Methionine. 5-Methyltetrahydropteroyltri-L-glutamate + L-Homocysteine <=> Tetrahydropteroyltri-L-glutamate + L-Methionine (R04405, EC 2.1.1.14). Catalysed by 5-methyltetrahydropteroyltriglutamate--homocysteine methyltransferase: metE (SPNOXC05370).

[Cysteine biosynthesis, serine => cysteine (module M00021, complete in this genome)]
Step 1: L-Serine <=> O-Acetyl-L-serine. L-Serine + Acetyl-CoA <=> O-Acetyl-L-serine + CoA (R00586, EC 2.3.1.30). Catalysed by serine O-acetyltransferase: cysE (SPNOXC05400).
Step 2: O-Acetyl-L-serine + Hydrogen sulfide => L-Cysteine. O-Acetyl-L-serine + Hydrogen sulfide <=> L-Cysteine + Acetate (R00897, EC 2.5.1.47). Catalysed by cysteine synthase: cysM (SPNOXC19520).

[Cysteine biosynthesis, methionine => cysteine (module M00609, partly present)]
Step 1: L-Methionine => S-Adenosyl-L-methionine. Orthophosphate + Diphosphate + S-Adenosyl-L-methionine <=> ATP + L-Methionine + H2O (R00177, EC 2.5.1.6). Catalysed by S-adenosylmethionine synthetase: metK (SPNOXC06900).
Step 2: S-Adenosyl-L-methionine => S-Adenosyl-L-homocysteine. Reaction R10404. No gene is listed for this step.
Step 3: S-Adenosyl-L-homocysteine => S-Ribosyl-L-homocysteine. S-Adenosyl-L-homocysteine + H2O <=> S-Ribosyl-L-homocysteine + Adenine (R00194, EC 3.2.2.9). Catalysed by adenosylhomocysteine nucleosidase: mtnN (SPNOXC08920).
Step 4: S-Ribosyl-L-homocysteine => L-Homocysteine. S-Ribosyl-L-homocysteine <=> (S)-4,5-Dihydroxypentane-2,3-dione + L-Homocysteine (R01291, EC 4.4.1.21). Catalysed by S-ribosylhomocysteine lyase: luxS (SPNOXC03480).
Step 5: L-Homocysteine => L-Cystathionine. Reaction R10305. No gene is listed for this step.
Step 6: L-Cystathionine <=> L-Cysteine. Reaction R01001. No gene is listed for this step.

[Further reactions]
- S-Adenosylmethioninamine => 5'-Methylthioadenosine. S-Adenosylmethioninamine + Putrescine <=> 5'-Methylthioadenosine + Spermidine (R01920, EC 2.5.1.16). Catalysed by spermidine synthase: speE (SPNOXC08250).
- 5'-Methylthioadenosine => 5-Methylthio-D-ribose. 5'-Methylthioadenosine + H2O <=> Adenine + 5-Methylthio-D-ribose (R01401, EC 3.2.2.9). Catalysed by adenosylhomocysteine nucleosidase: mtnN.
- 5'-Methylthioadenosine => 5'-S-Methyl-5'-thioinosine. 5'-Methylthioadenosine + H2O <=> 5'-S-Methyl-5'-thioinosine + Ammonia (R09660, EC 3.5.4.31). Catalysed by 5-methylthioadenosine/S-adenosylhomocysteine deaminase: SPNOXC11900.
- S-Inosyl-L-homocysteine => S-Adenosyl-L-homocysteine. S-Adenosyl-L-homocysteine + H2O <=> S-Inosyl-L-homocysteine + Ammonia (R00193, EC 3.5.4.28). Catalysed by 5-methylthioadenosine/S-adenosylhomocysteine deaminase: SPNOXC11900.
- L-Homoserine => O-Acetyl-L-homoserine. Acetyl-CoA + L-Homoserine <=> CoA + O-Acetyl-L-homoserine (R01776, EC 2.3.1.31). Catalysed by homoserine O-succinyltransferase/O-acetyltransferase: metA.
- O-Acetyl-L-homoserine => L-Homocysteine. O-Acetyl-L-homoserine + Thiosulfate + Thioredoxin + H+ <=> L-Homocysteine + Sulfite + Thioredoxin disulfide + Acetate (R02026). Catalysed by cystathionine gamma-synthase: SPNOXC13370.
- O-Acetyl-L-homoserine => L-Cystathionine. O-Acetyl-L-homoserine + L-Cysteine <=> L-Cystathionine + Acetate (R03217, EC 2.5.1.48). Catalysed by cystathionine gamma-synthase: SPNOXC13370.
- O-Succinyl-L-homoserine => 2-Oxobutanoate. O-Succinyl-L-homoserine + H2O <=> 2-Oxobutanoate + Succinate + Ammonia (R00999, EC 2.5.1.48). Catalysed by cystathionine gamma-synthase: SPNOXC13370.
- 2-Oxobutanoate <=> (S)-2-Aminobutanoate. (S)-2-Aminobutanoate + 2-Oxoglutarate <=> 2-Oxobutanoate + L-Glutamate (R10991, EC 2.6.1.42). Catalysed by branched-chain amino acid aminotransferase: SPNOXC07670, SPNOXC09580.
- O-Succinyl-L-homoserine => L-Homocysteine. O-Succinyl-L-homoserine + Hydrogen sulfide <=> L-Homocysteine + Succinate (R01288, EC 2.5.1.48). Catalysed by cystathionine gamma-synthase: SPNOXC13370.
- L-Cysteine <=> Pyruvate. L-Cysteine + H2O <=> Hydrogen sulfide + Pyruvate + Ammonia (R00782, EC 4.4.1.13). Catalysed by cysteine-S-conjugate beta-lyase: SPNOXC13360.
- Mercaptopyruvate => 3-Mercaptolactate. 3-Mercaptolactate + NAD+ <=> Mercaptopyruvate + NADH + H+ (R03104, EC 1.1.1.27). Catalysed by L-lactate dehydrogenase: ldh (SPNOXC10910).
- L-Cystine => Thiocysteine. L-Cystine + H2O <=> Pyruvate + Ammonia + Thiocysteine (R02408, EC 4.4.1.13). Catalysed by cysteine-S-conjugate beta-lyase: SPNOXC13360.
- L-Serine => Dehydroalanine. L-Serine <=> Dehydroalanine + H2O (R00590, EC 4.3.1.17). Catalysed by L-serine dehydratase: sdhA (SPNOXC01330), sdhB (SPNOXC01340).
- O-Phospho-L-serine => L-Cysteine. O-Phospho-L-serine + Hydrogen sulfide <=> L-Cysteine + Orthophosphate (R07274, EC 2.5.1.47). Catalysed by cysteine synthase: cysM.
- L-Methionine S-oxide => L-Methionine. L-Methionine + Thioredoxin disulfide + H2O <=> L-Methionine S-oxide + Thioredoxin (R02025, EC 1.8.4.14). Catalysed by L-methionine (R)-S-oxide reductase: SPNOXC07750.

[Modules complete in this genome]
- Cysteine biosynthesis, serine => cysteine (M00021)
- Methionine biosynthesis, aspartate => homoserine => methionine (M00017)
